# Biosynthesis of nucleotide sugars - Streptococcus thermophilus ASCC 1275
KEGG pathway sthe01250
Organism: Streptococcus thermophilus ASCC 1275 (Prokaryotes > Bacteria > Bacilli > Streptococcus)
Genes are placed on KEGG's reference pathway by orthology. The organism may not use every step.
Only part of this genome's gene assignments is listed here.
Class: Pathway map

UDP-MurNAc biosynthesis, Fru-6P => UDP-MurNAc (module M00995, complete in this genome)
Step 1: D-Fructose 6-phosphate => D-Glucosamine 6-phosphate. L-Glutamine + D-Fructose 6-phosphate <=> L-Glutamate + D-Glucosamine 6-phosphate (R00768, EC 2.6.1.16). Catalysed by glutamine---fructose-6-phosphate transaminase (isomerizing): T303_05515.
Step 2: D-Glucosamine 6-phosphate => alpha-D-Glucosamine 1-phosphate. alpha-D-Glucosamine 1-phosphate <=> D-Glucosamine 6-phosphate (R02060, EC 5.4.2.10). Catalysed by phosphoglucosamine mutase: T303_07195.
Step 3: alpha-D-Glucosamine 1-phosphate => N-Acetyl-alpha-D-glucosamine 1-phosphate. Acetyl-CoA + alpha-D-Glucosamine 1-phosphate <=> CoA + N-Acetyl-alpha-D-glucosamine 1-phosphate (R05332, EC 2.3.1.157). Catalysed by bifunctional UDP-N-acetylglucosamine pyrophosphorylase / glucosamine-1-phosphate N-acetyltransferase: T303_03955.
Step 4: N-Acetyl-alpha-D-glucosamine 1-phosphate => UDP-N-acetyl-alpha-D-glucosamine. UTP + N-Acetyl-alpha-D-glucosamine 1-phosphate <=> Diphosphate + UDP-N-acetyl-alpha-D-glucosamine (R00416, EC 2.7.7.23). Catalysed by bifunctional UDP-N-acetylglucosamine pyrophosphorylase / glucosamine-1-phosphate N-acetyltransferase: T303_03955.
Step 5: UDP-N-acetyl-alpha-D-glucosamine => UDP-N-acetyl-3-(1-carboxyvinyl)-D-glucosamine. Phosphoenolpyruvate + UDP-N-acetyl-alpha-D-glucosamine <=> UDP-N-acetyl-3-(1-carboxyvinyl)-D-glucosamine + Orthophosphate (R00660, EC 2.5.1.7). Catalysed by UDP-N-acetylglucosamine 1-carboxyvinyltransferase: T303_06680.
Step 6: UDP-N-acetyl-3-(1-carboxyvinyl)-D-glucosamine => UDP-N-acetylmuramate. UDP-N-acetylmuramate + NAD+ <=> UDP-N-acetyl-3-(1-carboxyvinyl)-D-glucosamine + NADH + H+ (R03191, EC 1.3.1.98). Catalysed by UDP-N-acetylmuramate dehydrogenase: murB (T303_08515). Alternatively: UDP-N-acetylmuramate + NADP+ <=> UDP-N-acetyl-3-(1-carboxyvinyl)-D-glucosamine + NADPH + H+ (R03192, EC 1.3.1.98). Catalysed by UDP-N-acetylmuramate dehydrogenase: murB.

dTDP-L-Rha biosynthesis, Glc-1P => dTDP-L-Rha (module M00793, complete in this genome)
Step 1: D-Glucose 1-phosphate => dTDP-glucose. dTTP + D-Glucose 1-phosphate <=> Diphosphate + dTDP-glucose (R02328, EC 2.7.7.24). Catalysed by glucose-1-phosphate thymidylyltransferase: T303_07165.
Step 2: dTDP-glucose => dTDP-4-oxo-6-deoxy-D-glucose. dTDP-glucose <=> dTDP-4-oxo-6-deoxy-D-glucose + H2O (R06513, EC 4.2.1.46). Catalysed by dTDP-glucose 4,6-dehydratase: T303_07155.
Step 3: dTDP-4-oxo-6-deoxy-D-glucose <=> dTDP-4-dehydro-beta-L-rhamnose (R06514, EC 5.1.3.13). Catalysed by dTDP-4-dehydrorhamnose 3,5-epimerase: T303_04205.
Step 4: dTDP-4-dehydro-beta-L-rhamnose => dTDP-L-rhamnose. dTDP-L-rhamnose + NADP+ <=> dTDP-4-dehydro-beta-L-rhamnose + NADPH + H+ (R02777, EC 1.1.1.133). Catalysed by dTDP-4-dehydrorhamnose reductase: T303_08250.

UDP-Glc biosynthesis, Glc => UDP-Glc (module M00549, complete in this genome)
Step 1: alpha-D-Glucose => alpha-D-Glucose 6-phosphate. ATP + alpha-D-Glucose <=> ADP + alpha-D-Glucose 6-phosphate (R01786, EC 2.7.1.2). Catalysed by glucokinase: T303_04850.
Step 2: alpha-D-Glucose 6-phosphate => D-Glucose 1-phosphate. D-Glucose 1-phosphate <=> alpha-D-Glucose 6-phosphate (R00959, EC 5.4.2.2). Catalysed by phosphoglucomutase: T303_05140.
Step 3: D-Glucose 1-phosphate => UDP-glucose. UTP + D-Glucose 1-phosphate <=> Diphosphate + UDP-glucose (R00289, EC 2.7.7.9). Catalysed by UTP--glucose-1-phosphate uridylyltransferase: T303_00105.

UDP-Gal biosynthesis, Gal => UDP-Gal (module M00554, complete in this genome)
Step 1: alpha-D-Galactose => alpha-D-Galactose 1-phosphate. ATP + alpha-D-Galactose <=> ADP + alpha-D-Galactose 1-phosphate (R01092, EC 2.7.1.6). Catalysed by galactokinase: T303_07890.
Step 2: alpha-D-Galactose 1-phosphate => UDP-alpha-D-galactose. UDP-glucose + alpha-D-Galactose 1-phosphate <=> D-Glucose 1-phosphate + UDP-alpha-D-galactose (R00955, EC 2.7.7.12). Catalysed by UDPglucose--hexose-1-phosphate uridylyltransferase: T303_07885.

UDP-Galf biosynthesis, UDP-Glc => UDP-Galf (module M01004, complete in this genome)
Step 1: UDP-glucose <=> UDP-alpha-D-galactose (R00291, EC 5.1.3.2). Catalysed by UDP-glucose 4-epimerase: T303_07880.
Step 2: UDP-alpha-D-galactose <=> UDP-alpha-D-galactofuranose (R00505, EC 5.4.99.9). Catalysed by UDP-galactopyranose mutase: T303_06336.

Further reactions
* D-Fructose 6-phosphate <=> D-Mannose 6-phosphate. D-Mannose 6-phosphate <=> D-Fructose 6-phosphate (R00772, EC 5.3.1.8). Catalysed by mannose-6-phosphate isomerase: T303_09495.
* alpha-D-Glucose 6-phosphate <=> D-Fructose 6-phosphate (R13199, EC 5.3.1.9). Catalysed by glucose-6-phosphate isomerase: T303_02195.
* UDP-L-arabinose <=> UDP-L-arabinofuranose (R09009, EC 5.4.99.9). Catalysed by UDP-galactopyranose mutase: T303_06336.
* D-Fructose => D-Fructose 6-phosphate. ATP + D-Fructose <=> ADP + D-Fructose 6-phosphate (R00760, EC 2.7.1.4). Catalysed by fructokinase: T303_09500.

Modules complete in this genome
* UDP-Glc biosynthesis, Glc => UDP-Glc (M00549)
* UDP-Gal biosynthesis, Gal => UDP-Gal (M00554)
* dTDP-L-Rha biosynthesis, Glc-1P => dTDP-L-Rha (M00793)
* UDP-GlcNAc biosynthesis, prokaryotes, Fru-6P => UDP-GlcNAc (M00909)
* UDP-MurNAc biosynthesis, Fru-6P => UDP-MurNAc (M00995)
* UDP-Galf biosynthesis, UDP-Glc => UDP-Galf (M01004)
